target_model_Cluster29_nrps (kaist-sbml/gem): Nucleotide Salvage Pathway
Organism: an organism or community that the file does not name
99 reactions and 45 genes.

reaction | equation | compartment | EC | gene rule | PMID
2',3'-cyclic-nucleotide phosphodiesterase (UMP) | 2',3'-Cyclic UMP + H2O => 3'-UMP + H+ | extracellular | - | SVEN_RS08075 | -
3'-nucleotidase (UMP) | 3'-UMP + H2O => Phosphate + Uridine | extracellular | - | SVEN_RS08075 | -
2',3'-cyclic-nucleotide phosphodiesterase (CMP) | H2O + 2',3'-Cyclic CMP => 3'-cmp + H+ | extracellular | - | SVEN_RS08075 | -
3'-nucleotidase (CMP) | H2O + 3'-cmp => Phosphate + Cytidine | extracellular | - | SVEN_RS08075 | -
2',3'-cyclic-nucleotide phosphodiesterase (AMP) | H2O + 2',3'-Cyclic AMP => 3'-AMP + H+ | extracellular | - | SVEN_RS08075 | -
3'-nucleotidase (AMP) | H2O + 3'-AMP => Adenosine + Phosphate | extracellular | - | SVEN_RS08075 | -
2',3'-cyclic-nucleotide phosphodiesterase (GMP) | 2',3'-Cyclic GMP + H2O => H+ + 3'-GMP | extracellular | - | SVEN_RS08075 | -
3'-nucleotidase (GMP) | 3'-GMP + H2O => Phosphate + Guanosine | extracellular | - | SVEN_RS08075 | -
Adenosine deaminase | H+ + H2O + Adenosine => Inosine + Ammonium | cytoplasm | 3.5.4.4 | SVEN_RS11440 or SVEN_RS21520 or SVEN_RS26440 or SVEN_RS22680 or SVEN_RS31350 or SVEN_RS11440 or SVEN_RS22680 or SVEN_RS31350 | -
purine-nucleoside phosphorylase (Inosine) | Inosine + Phosphate <=> alpha-D-Ribose 1-phosphate + Hypoxanthine | cytoplasm | 2.4.2.1, 2.4.2.15 | SVEN_RS22775 | -
hypoxanthine dehydrogenase | NAD+ + Hypoxanthine + H2O => H+ + NADH + Xanthine | cytoplasm | 1.17.1.4 | (SVEN_RS29530 and SVEN_RS13345 and SVEN_RS29540) or (SVEN_RS33895 and SVEN_RS33900 and SVEN_RS33905) or (SVEN_RS33905 and SVEN_RS33900 and SVEN_RS33895) | -
purine-nucleoside phosphorylase (Xanthosine) | Xanthosine + Phosphate <=> Xanthine + alpha-D-Ribose 1-phosphate | cytoplasm | 2.4.2.-, 2.4.2.1 | SVEN_RS22775 | -
purine-nucleoside phosphorylase (Adenosine) | Phosphate + Adenosine <=> alpha-D-Ribose 1-phosphate + Adenine | cytoplasm | 2.4.2.1 | SVEN_RS22775 | -
adenine phosphoribosyltransferase | 5-Phospho-alpha-D-ribose 1-diphosphate + Adenine => AMP + Diphosphate | cytoplasm | 2.4.2.7, 2.4.2.8 | SVEN_RS05420 | -
purine-nucleoside phosphorylase (Deoxyadenosine) | Deoxyadenosine + Phosphate <=> Adenine + 2-Deoxy-D-ribose 1-phosphate | cytoplasm | 2.4.2.1 | SVEN_RS22775 | -
deoxyuridine phosphorylase | Phosphate + Deoxyuridine <=> Uracil + 2-Deoxy-D-ribose 1-phosphate | cytoplasm | 2.4.2.1, 2.4.2.2, 2.4.2.3 | SVEN_RS22630 | -
purine-nucleoside phosphorylase (Deoxyguanosine) | Phosphate + Deoxyguanosine <=> Guanine + 2-Deoxy-D-ribose 1-phosphate | cytoplasm | 2.4.2.1, 2.4.2.4 | SVEN_RS22775 | -
purine-nucleoside phosphorylase (Deoxyinosine) | Phosphate + Deoxyinosine <=> Hypoxanthine + 2-Deoxy-D-ribose 1-phosphate | cytoplasm | 2.4.2.1, 2.4.2.4 | SVEN_RS22775 | -
thymidine phosphorylase | Phosphate + Thymidine <=> Thymine + 2-Deoxy-D-ribose 1-phosphate | cytoplasm | 2.4.2.2, 2.4.2.4 | SVEN_RS22630 | -
hypoxanthine phosphoribosyltransferase (Hypoxanthine) | Hypoxanthine + 5-Phospho-alpha-D-ribose 1-diphosphate => Diphosphate + IMP | cytoplasm | 2.4.2.8 | SVEN_RS16115 | -
guanine phosphoribosyltransferase | Guanine + 5-Phospho-alpha-D-ribose 1-diphosphate => GMP + Diphosphate | cytoplasm | 2.4.2.22, 2.4.2.7, 2.4.2.8 | SVEN_RS16115 | -
guanylate kinase (GMP:ATP, irreversible) | GMP + ATP => ADP + GDP | cytoplasm | - | SVEN_RS05245 | -
guanylate kinase (GMP:dATP, irreversible) | dATP + GMP => dADP + GDP | cytoplasm | - | SVEN_RS05245 | -
deoxyadenylate kinase | ATP + dAMP <=> dADP + ADP | cytoplasm | 2.7.4.11, 2.7.4.13, 2.7.4.3 | SVEN_RS21850 | -
nucleoside-diphosphate kinase (ATP:dADP) | dADP + ATP <=> ADP + dATP | cytoplasm | 2.7.4.6 | SVEN_RS11765 | -
Nucleoside triphosphate pyrophosphorylase (datp) | dATP + H2O => H+ + Diphosphate + dAMP | cytoplasm | 3.6.1.19, 3.6.1.9 | SVEN_RS14355 | -
purine-nucleoside phosphorylase (Guanosine) | Guanosine + Phosphate <=> Guanine + alpha-D-Ribose 1-phosphate | cytoplasm | 2.4.2.1, 2.4.2.15 | SVEN_RS22775 | -
uracil phosphoribosyltransferase | Uracil + 5-Phospho-alpha-D-ribose 1-diphosphate => UMP + Diphosphate | cytoplasm | 2.4.2.9 | SVEN_RS05290 | -
UMP kinase | UMP + ATP <=> ADP + UDP | cytoplasm | 2.7.4.14, 2.7.4.22, 2.7.4.4 | SVEN_RS26330 | -
xanthine dehydrogenase | H2O + Xanthine + NAD+ => Urate + H+ + NADH | cytoplasm | 1.17.1.4 | (SVEN_RS29530 and SVEN_RS13345 and SVEN_RS29540) or (SVEN_RS33900 and SVEN_RS33905) | -
adenylate kinase | ATP + AMP <=> 2 ADP | cytoplasm | 2.7.4.3 | SVEN_RS21850 | -
adentylate kinase (GTP, irreversible) | AMP + GTP => GDP + ADP | cytoplasm | - | SVEN_RS21850 | -
adenylate cyclase | ATP => cAMP + Diphosphate | cytoplasm | 4.6.1.1 | SVEN_RS22840 | -
3',5'-cyclic-nucleotide phosphodiesterase | cAMP + H2O => H+ + AMP | cytoplasm | 3.1.4.17, 3.1.4.53 | SVEN_RS31150 | -
adenosine kinase | ATP + Adenosine => H+ + ADP + AMP | cytoplasm | 2.7.1.20, 2.7.1.74 | SVEN_RS08925 or SVEN_RS20240 | -
ADPribose diphosphatase | ADPribose + H2O => AMP + alpha-D-Ribose 5-phosphate + 2 H+ | cytoplasm | 3.6.1.13 | SVEN_RS06900 | -
Cytosine deaminase | H+ + Cytosine + H2O => Ammonium + Uracil | cytoplasm | 3.5.4.1 | SVEN_RS21465 | -
cytidine deaminase | H2O + Cytidine + H+ => Ammonium + Uridine | cytoplasm | 3.5.4.5 | SVEN_RS22625 | -
cytidylate kinase (CMP) | CMP + ATP <=> CDP + ADP | cytoplasm | 2.7.4.14, 2.7.4.25 | SVEN_RS06805 | -
nucleoside-diphosphate kinase (ATP:CDP) | CDP + ATP <=> ADP + CTP | cytoplasm | 2.7.4.6 | SVEN_RS11765 | -
dCTP deaminase | H+ + H2O + CTP => UTP + Ammonium | cytoplasm | 3.5.4.13 | SVEN_RS17005 | -
nucleoside-diphosphate kinase (ATP:UDP) | UDP + ATP <=> UTP + ADP | cytoplasm | 2.7.4.6 | SVEN_RS11765 | -
Nucleoside triphosphate pyrophosphorylase (utp) | H2O + UTP => UMP + H+ + Diphosphate | cytoplasm | 3.6.1.8, 3.6.1.9 | SVEN_RS14355 | -
nucleoside-triphosphatase (CTP) | CTP + H2O => CDP + H+ + Phosphate | cytoplasm | 3.6.1.15, 3.6.1.5 | SVEN_RS29450 | -
ribonucleoside-diphosphate reductase (CDP) | CDP + Reduced thioredoxin => Oxidized thioredoxin + dCDP + H2O | cytoplasm | 1.17.4.1 | (SVEN_RS24200 and SVEN_RS24205 and SVEN_RS27210) or (SVEN_RS34085 and SVEN_RS27210) or SVEN_RS25260 or SVEN_RS18115 or SVEN_RS25260 or SVEN_RS18115 | -
cytidylate kinase (dCMP) | dCMP + ATP <=> dCDP + ADP | cytoplasm | 2.7.4.13, 2.7.4.14, 2.7.4.25 | SVEN_RS06805 | -
nucleoside-diphosphate kinase (ATP:dCDP) | ATP + dCDP <=> dCTP + ADP | cytoplasm | 2.7.4.6 | SVEN_RS11765 | -
dCTP deaminase | H+ + H2O + dCTP => dUTP + Ammonium | cytoplasm | 3.5.4.13 | SVEN_RS17005 | -
dUTP diphosphatase | dUTP + H2O => H+ + Diphosphate + dUMP | cytoplasm | 3.6.1.-, 3.6.1.23, 3.6.1.9 | SVEN_RS27505 | -
thymidylate synthase (Flavin-dependent) | 5,10-Methylenetetrahydrofolate + Reduced FMN + dUMP => 5,6,7,8-Tetrahydrofolate + dTMP + FMN | cytoplasm | 2.1.1.45 | SVEN_RS26760 | -
dTMP kinase | dTMP + ATP <=> ADP + dTDP | cytoplasm | 2.7.4.12, 2.7.4.13, 2.7.4.9 | - | -
nucleoside-diphosphate kinase (ATP:dTDP) | dTDP + ATP <=> dTTP + ADP | cytoplasm | 2.7.4.6 | SVEN_RS11765 | -
Nucleoside triphosphate pyrophosphorylase (dttp) | H2O + dTTP => dTMP + H+ + Diphosphate | cytoplasm | 3.6.1.19, 3.6.1.9 | SVEN_RS14355 | -
nucleoside-diphosphate kinase (ATP:dUDP) | dUDP + ATP <=> dUTP + ADP | cytoplasm | 2.7.4.6 | SVEN_RS11765 | -
Nucleoside triphosphate pyrophosphorylase (dctp) | H2O + dCTP => H+ + dCMP + Diphosphate | cytoplasm | 3.6.1.12, 3.6.1.65, 3.6.1.9 | SVEN_RS14355 | -
ribonucleoside-diphosphate reductase (CDP) (mycothiol) | CDP + 2 mycothiol (reduced) => mycothiol (oxidized - dimer) + H2O + dCDP | cytoplasm | - | (SVEN_RS24200 and SVEN_RS24205 and SVEN_RS27210) or SVEN_RS27210 | -
Nucleoside triphosphate pyrophosphorylase (ctp) | CTP + H2O => H+ + Diphosphate + CMP | cytoplasm | 3.6.1.65, 3.6.1.8, 3.6.1.9 | SVEN_RS14355 | -
Deoxyadenosine deaminase | H+ + Deoxyadenosine + H2O => Deoxyinosine + Ammonium | cytoplasm | 3.5.4.4 | SVEN_RS11440 or SVEN_RS21520 or SVEN_RS26440 or SVEN_RS22680 or SVEN_RS31350 or SVEN_RS11440 or SVEN_RS22680 or SVEN_RS31350 | -
deoxycytidine deaminase | H+ + H2O + Deoxycytidine => Deoxyuridine + Ammonium | cytoplasm | 3.5.4.5 | SVEN_RS22625 | -
deoxyuridine kinase (ATP:Deoxyuridine) | ATP + Deoxyuridine => H+ + ADP + dUMP | cytoplasm | 2.7.1.145, 2.7.1.21 | SVEN_RS27400 | -
guanylate cyclase | GTP => 3',5'-Cyclic GMP + Diphosphate | cytoplasm | 4.6.1.1, 4.6.1.2 | SVEN_RS22840 | -
3',5'-cyclic-nucleotide phosphodiesterase | 3',5'-Cyclic GMP + H2O => GMP + H+ | cytoplasm | 3.1.4.17, 3.1.4.35 | SVEN_RS31150 | -
nucleoside-diphosphate kinase (ATP:GDP) | GDP + ATP <=> ADP + GTP | cytoplasm | 2.7.4.6 | SVEN_RS11765 | -
nicotinate-nucleotide adenylyltransferase | ATP + Nicotinate D-ribonucleotide + H+ => Deamino-NAD+ + Diphosphate | cytoplasm | - | SVEN_RS11620 | -
5'-nucleotidase (XMP) | H2O + Xanthosine 5'-phosphate => Phosphate + Xanthosine | extracellular | - | SVEN_RS19395 | -
5'-nucleotidase (IMP) | IMP + H2O => Phosphate + Inosine | extracellular | - | SVEN_RS19395 | -
5'-nucleotidase (dIMP) | H2O + dIMP => Phosphate + Deoxyinosine | extracellular | - | SVEN_RS19395 | -
5'-nucleotidase (dUMP) | dUMP + H2O => Deoxyuridine + Phosphate | extracellular | - | SVEN_RS19395 | -
5'-nucleotidase (UMP) | H2O + UMP => Phosphate + Uridine | extracellular | 3.1.3.5 | SVEN_RS19395 | -
5'-nucleotidase (dCMP) | H2O + dCMP => Phosphate + Deoxycytidine | extracellular | - | SVEN_RS19395 | -
5'-nucleotidase (CMP) | H2O + CMP => Cytidine + Phosphate | extracellular | 3.1.3.5, 3.1.3.91 | SVEN_RS19395 | -
5'-nucleotidase (dTMP) | dTMP + H2O => Phosphate + Thymidine | extracellular | - | SVEN_RS19395 | -
5'-nucleotidase (dAMP) | dAMP + H2O => Phosphate + Deoxyadenosine | extracellular | - | SVEN_RS19395 | -
5'-nucleotidase (AMP) | H2O + AMP => Adenosine + Phosphate | extracellular | 3.1.3.5 | SVEN_RS19395 | -
5'-nucleotidase (dGMP) | H2O + dGMP => Phosphate + Deoxyguanosine | extracellular | - | SVEN_RS19395 | -
5'-nucleotidase (GMP) | H2O + GMP => Phosphate + Guanosine | extracellular | 3.1.3.5 | SVEN_RS19395 | -
nucleoside-triphosphatase (ATP) | H2O + ATP => H+ + Phosphate + ADP | cytoplasm | 3.6.1.15, 3.6.1.3, 3.6.1.5 | SVEN_RS29450 | -
nucleoside-triphosphatase (GTP) | GTP + H2O => H+ + GDP + Phosphate | cytoplasm | 3.6.1.15, 3.6.1.5, 3.6.5.1 | SVEN_RS29450 | -
Nucleoside triphosphate pyrophosphorylase (ditp) | dITP + H2O => H+ + Diphosphate + dIMP | cytoplasm | 3.6.1.-, 3.6.1.66 | SVEN_RS13080 | -
Nucleoside triphosphate pyrophosphorylase (xtp) | XTP + H2O => Xanthosine 5'-phosphate + Diphosphate + H+ | cytoplasm | 3.6.1.-, 3.6.1.66 | SVEN_RS13080 | -
Nucleoside triphosphate pyrophosphorylase (gtp) | H2O + GTP => H+ + GMP + Diphosphate | cytoplasm | 3.6.1.-, 3.6.1.8, 3.6.1.9 | SVEN_RS14355 | -
Nucleoside triphosphate pyrophosphorylase (atp) | ATP + H2O => H+ + Diphosphate + AMP | cytoplasm | 3.6.1.8, 3.6.1.9 | SVEN_RS14355 | -
Nucleoside triphosphate tripolyhydrolase | GTP + H2O => Guanosine + Inorganic triphosphate | cytoplasm | - | SVEN_RS11110 | -
adenylate kinase (Inorganic triphosphate, irreversible) | AMP + Inorganic triphosphate => ADP + Diphosphate | cytoplasm | - | SVEN_RS21850 | -
ribonucleoside-diphosphate reductase (ADP) | Reduced thioredoxin + ADP => dADP + H2O + Oxidized thioredoxin | cytoplasm | 1.17.4.1 | (SVEN_RS24200 and SVEN_RS24205 and SVEN_RS27210) or (SVEN_RS34085 and SVEN_RS27210) or SVEN_RS25260 or SVEN_RS18115 or SVEN_RS25260 or SVEN_RS18115 | -
ribonucleoside-diphosphate reductase (ADP) (mycothiol) | ADP + 2 mycothiol (reduced) => mycothiol (oxidized - dimer) + H2O + dADP | cytoplasm | - | (SVEN_RS24200 and SVEN_RS24205 and SVEN_RS27210) or SVEN_RS27210 | -
ribonucleoside-diphosphate reductase (GDP) | Reduced thioredoxin + GDP => H2O + Oxidized thioredoxin + dGDP | cytoplasm | 1.17.4.1 | (SVEN_RS24200 and SVEN_RS24205 and SVEN_RS27210) or (SVEN_RS34085 and SVEN_RS27210) or SVEN_RS25260 or SVEN_RS18115 or SVEN_RS25260 or SVEN_RS18115 | -
deoxyguanylate kinase (dGMP:ATP) | dGMP + ATP <=> dGDP + ADP | cytoplasm | 2.7.4.12, 2.7.4.13, 2.7.4.8 | SVEN_RS05245 | -
nucleoside-diphosphate kinase (ATP:dGDP) | dGDP + ATP <=> ADP + dGTP | cytoplasm | 2.7.4.6 | SVEN_RS11765 | -
Nucleoside triphosphate pyrophosphorylase (dgtp) | dGTP + H2O => H+ + dGMP + Diphosphate | cytoplasm | 3.6.1.-, 3.6.1.19, 3.6.1.9 | SVEN_RS14355 | -
Nucleoside triphosphate tripolyhydrolase | dGTP + H2O => Deoxyguanosine + Inorganic triphosphate | cytoplasm | 3.1.5.1 | SVEN_RS11110 | -
ribonucleoside-diphosphate reductase (GDP) (mycothiol) | 2 mycothiol (reduced) + GDP => mycothiol (oxidized - dimer) + H2O + dGDP | cytoplasm | - | (SVEN_RS24200 and SVEN_RS24205 and SVEN_RS27210) or SVEN_RS27210 | -
ribonucleoside-diphosphate reductase (UDP) | UDP + Reduced thioredoxin => Oxidized thioredoxin + dUDP + H2O | cytoplasm | 1.17.4.1 | (SVEN_RS24200 and SVEN_RS24205 and SVEN_RS27210) or (SVEN_RS34085 and SVEN_RS27210) or SVEN_RS25260 or SVEN_RS18115 or SVEN_RS25260 or SVEN_RS18115 | -
ribonucleoside-diphosphate reductase (UDP) (mycothiol) | 2 mycothiol (reduced) + UDP => mycothiol (oxidized - dimer) + H2O + dUDP | cytoplasm | - | (SVEN_RS24200 and SVEN_RS24205 and SVEN_RS27210) or SVEN_RS27210 | -
thymidine kinase (ATP:thymidine) | ATP + Thymidine => H+ + dTMP + ADP | cytoplasm | 2.7.1.145, 2.7.1.21 | SVEN_RS27400 | -
adentylate kinase (ITP, irreversible) | ITP + AMP => ADP + IDP | cytoplasm | - | SVEN_RS21850 | -
nucleoside-diphosphate kinase (ATP:IDP) | ATP + IDP <=> ITP + ADP | cytoplasm | 2.7.4.6 | SVEN_RS11765 | -
nucleoside-triphosphatase (ITP) | ITP + H2O => H+ + Phosphate + IDP | cytoplasm | 3.6.1, 3.6.1.5 | SVEN_RS29450 | -
Nucleoside triphosphate pyrophosphorylase (itp) | ITP + H2O => IMP + H+ + Diphosphate | cytoplasm | 3.6.1.-, 3.6.1.8, 3.6.1.9 | SVEN_RS13080 | -